SRR9275122.asm1 (Gibbons-Lab/2021_microbiome_course_data): Selenoamino acid metabolism
Organism: an organism or community that the file does not name
6 reactions and 6 genes.
The model file names no subsystems; reactions are grouped by the subsystem or pathway that their identifiers have in BiGG, VMH, KEGG or MetaCyc, so a group may be only a fragment of its pathway.

- H2O + Se-Adenosylselenohomocysteine → Adenosine + Selenohomocysteine in the cytosol. Se-Adenosylselenohomocysteine hydrolase (EC 3.3.1.1), encoded by k141_62_30.
- H2O + Se-Adenosylselenohomocysteine ⇌ Adenosine + Selenohomocysteine in the cytosol. Se-Adenosylselenohomocysteine hydrolase (EC 3.3.1.1), encoded by k141_62_30.
- ATP + H+ + Selenate → Adenylylselenate + Diphosphate in the cytosol. Selenate adenylyltransferase (EC 2.7.7.4), encoded by k141_51_4 or (k141_51_2 and k141_51_3).
- Adenylylselenate + ATP → 3'-Phosphoadenylylselenate + ADP + H+ in the cytosol. Adenylyl-selenate kinase (EC 2.7.1.25), encoded by k141_51_4 or (k141_51_2 and k141_51_3).
- O-Acetyl-L-serine + Selenide → Acetate + Selenocysteine in the cytosol. O3-Acetyl-L-serine acetate-lyase (adding hydrogen sulfide), cytosol (EC 2.5.1.47), encoded by k141_103_29.
- NADPH + Selenocysteine → L-Alanine + NADP+ + Selenide in the cytosol. Selenocysteine lyase (nadph), encoded by k141_531_9.

Genes: k141_103_29, k141_51_4, k141_51_2, k141_51_3, k141_62_30, k141_531_9